Propanoate metabolism in Clostridioides difficile 630
Subsystem of Clostridium difficile 630 (csbl/Jenior_CdifficileGENRE_2021), a genome-scale metabolic model of Clostridioides difficile 630. It holds 4 reactions and 6 genes.
The model file names no subsystems; reactions are grouped by the subsystem or pathway that their identifiers have in BiGG, VMH, KEGG or MetaCyc, so a group may be only a fragment of its pathway.

1. Malonyl-CoA:pyruvate carboxytransferase, EC 2.1.3.1
   Pyruvate + Malonyl-CoA <=> Acetyl-CoA + Oxaloacetate  (cytosol)
   Genes: 272563.8.peg.202

2. 2-Hydroxybutyrate:NAD+ oxidoreductase, EC 1.1.1.27
   NAD + 2-Hydroxybutyrate <=> NADH + H+ + 2-Oxobutyrate  (cytosol)
   Genes: 272563.8.peg.2278

3. propanoyl-CoA:formate C-propanoyltransferase, EC 2.3.1.-, 2.3.1.54
   CoA + 2-Oxobutyrate <=> Formate + Propionyl-CoA  (cytosol)
   Genes: 272563.8.peg.1175 or 272563.8.peg.3435 or 272563.8.peg.796

4. Propanoate:CoA ligase (ADP-forming), EC 6.2.1.13
   ADP + Phosphate + Propionyl-CoA => ATP + CoA + Propionate  (cytosol)
   Genes: 272563.8.peg.128